EMBL GEMs Agrobacterium fabrum str C58: Glycerolipid metabolism
Organism: Agrobacterium fabrum str C58
3 reactions and 6 genes.
The model file names no subsystems; reactions are grouped by the subsystem or pathway that their identifiers have in BiGG, VMH, KEGG or MetaCyc, so a group may be only a fragment of its pathway.

1. Alcohol dehydrogenase  glycerol  NADP, EC 1.1.1.72
   D-Glyceraldehyde + H+ + NADPH → Glycerol + NADP+  (cytosol)
   Genes: NP_356757.1 or NP_396127.2

2. Dihydroxyacetone kinase, EC 2.7.1.29
   ATP + Dihydroxyacetone → ADP + Dihydroxyacetone phosphate + H+  (cytosol)
   Genes: NP_356756.2 or NP_357070.1

3. D-Glyceraldehyde dehydrogenase, EC 1.2.1.3
   D-Glyceraldehyde + H2O + NAD+ → (R)-Glycerate + 2 H+ + NADH  (cytosol)
   Genes: NP_355181.2 or NP_355815.2